One subsystem of ecModel_batch (SysBioChalmers/EnzymeConstrained_humanModels), a genome-scale metabolic model of Homo sapiens: 42 reactions and 12 genes.

1. (arm)
   H+ + heptadecanoyl-CoA + malonyl-CoA -> pmet_HMR_2259  (cytosol)
   Genes: ELOVL5 or ELOVL1 or ELOVL4 or ELOVL7 or ELOVL6

2. (No1)
   0.00010288 prot_Q9NYP7 [extracellular] + pmet_HMR_2259 [cytosol] -> 3-oxononadecanoyl-CoA [cytosol] + CO2 [cytosol] + CoA [cytosol]
   Genes: ELOVL5

3. (No1)
   3-oxononadecanoyl-CoA [cytosol] + H+ [cytosol] + NADPH [cytosol] + 4.7893e-05 prot_Q53GQ0 [extracellular] -> 3-hydroxynonadecanoyl-CoA [cytosol] + NADP+ [cytosol]
   Genes: HSD17B12

4. (arm)
   3-hydroxynonadecanoyl-CoA -> pmet_HMR_2261  (cytosol)
   Genes: HACD3 or HIGD2A or HACD1 or HACD4 or HACD2

5. (No1)
   6.6138e-11 prot_Q9P035 [extracellular] + pmet_HMR_2261 [cytosol] -> (2E)-nonadecenoyl-CoA [cytosol] + H2O [cytosol]
   Genes: HACD3

6. (No1)
   (2E)-nonadecenoyl-CoA [cytosol] + H+ [cytosol] + NADPH [cytosol] + 0.0016244 prot_Q9NZ01 [extracellular] -> NADP+ [cytosol] + nonadecanoyl-CoA [cytosol]
   Genes: TECR

7. (arm)
   H+ + malonyl-CoA + nonadecanoyl-CoA -> pmet_HMR_2263  (cytosol)
   Genes: ELOVL5 or ELOVL1 or ELOVL4 or ELOVL7 or ELOVL6

8. (No1)
   0.00010288 prot_Q9NYP7 [extracellular] + pmet_HMR_2263 [cytosol] -> 3-oxoheneicosanoyl-CoA [cytosol] + CO2 [cytosol] + CoA [cytosol]
   Genes: ELOVL5

9. (No1)
   3-oxoheneicosanoyl-CoA [cytosol] + H+ [cytosol] + NADPH [cytosol] + 4.7893e-05 prot_Q53GQ0 [extracellular] -> 3-hydroxyheneicosanoyl-CoA [cytosol] + NADP+ [cytosol]
   Genes: HSD17B12

10. (arm)
   3-hydroxyheneicosanoyl-CoA -> pmet_HMR_2265  (cytosol)
   Genes: HACD3 or HIGD2A or HACD1 or HACD4 or HACD2

11. (No1)
   6.6138e-11 prot_Q9P035 [extracellular] + pmet_HMR_2265 [cytosol] -> (2E)-heneicosenoyl-CoA [cytosol] + H2O [cytosol]
   Genes: HACD3

12. (No1)
   (2E)-heneicosenoyl-CoA [cytosol] + H+ [cytosol] + NADPH [cytosol] + 0.0016244 prot_Q9NZ01 [extracellular] -> heneicosanoyl-CoA [cytosol] + NADP+ [cytosol]
   Genes: TECR

13. (arm)
   H+ + heneicosanoyl-CoA + malonyl-CoA -> pmet_HMR_2267  (cytosol)
   Genes: ELOVL5 or ELOVL1 or ELOVL4 or ELOVL7 or ELOVL6

14. (No1)
   0.00010288 prot_Q9NYP7 [extracellular] + pmet_HMR_2267 [cytosol] -> 3-oxotricosanoyl-CoA [cytosol] + CO2 [cytosol] + CoA [cytosol]
   Genes: ELOVL5

15. (No1)
   3-oxotricosanoyl-CoA [cytosol] + H+ [cytosol] + NADPH [cytosol] + 4.7893e-05 prot_Q53GQ0 [extracellular] -> 3-hydroxytricosanoyl-CoA [cytosol] + NADP+ [cytosol]
   Genes: HSD17B12

16. (arm)
   3-hydroxytricosanoyl-CoA -> pmet_HMR_2269  (cytosol)
   Genes: HACD3 or HIGD2A or HACD1 or HACD4 or HACD2

17. (No1)
   6.6138e-11 prot_Q9P035 [extracellular] + pmet_HMR_2269 [cytosol] -> (2E)-tricosenoyl-CoA [cytosol] + H2O [cytosol]
   Genes: HACD3

18. (No1)
   (2E)-tricosenoyl-CoA [cytosol] + H+ [cytosol] + NADPH [cytosol] + 0.0016244 prot_Q9NZ01 [extracellular] -> NADP+ [cytosol] + tricosanoyl-CoA [cytosol]
   Genes: TECR

19. (No2)
   6.6138e-11 prot_Q9BW72 [extracellular] + pmet_HMR_2269 [cytosol] -> (2E)-tricosenoyl-CoA [cytosol] + H2O [cytosol]
   Genes: HIGD2A

20. (No3)
   6.6138e-11 prot_B0YJ81 [extracellular] + pmet_HMR_2269 [cytosol] -> (2E)-tricosenoyl-CoA [cytosol] + H2O [cytosol]
   Genes: HACD1

21. (No4)
   6.6138e-11 prot_Q5VWC8 [extracellular] + pmet_HMR_2269 [cytosol] -> (2E)-tricosenoyl-CoA [cytosol] + H2O [cytosol]
   Genes: HACD4

22. (No5)
   6.6138e-11 prot_Q6Y1H2 [extracellular] + pmet_HMR_2269 [cytosol] -> (2E)-tricosenoyl-CoA [cytosol] + H2O [cytosol]
   Genes: HACD2

23. (No2)
   0.00010288 prot_Q9BW60 [extracellular] + pmet_HMR_2267 [cytosol] -> 3-oxotricosanoyl-CoA [cytosol] + CO2 [cytosol] + CoA [cytosol]
   Genes: ELOVL1

24. (No3)
   0.00010288 prot_Q9GZR5 [extracellular] + pmet_HMR_2267 [cytosol] -> 3-oxotricosanoyl-CoA [cytosol] + CO2 [cytosol] + CoA [cytosol]
   Genes: ELOVL4

25. (No4)
   0.00010288 prot_A1L3X0 [extracellular] + pmet_HMR_2267 [cytosol] -> 3-oxotricosanoyl-CoA [cytosol] + CO2 [cytosol] + CoA [cytosol]
   Genes: ELOVL7

26. (No5)
   0.00010288 prot_Q9H5J4 [extracellular] + pmet_HMR_2267 [cytosol] -> 3-oxotricosanoyl-CoA [cytosol] + CO2 [cytosol] + CoA [cytosol]
   Genes: ELOVL6

27. (No2)
   6.6138e-11 prot_Q9BW72 [extracellular] + pmet_HMR_2265 [cytosol] -> (2E)-heneicosenoyl-CoA [cytosol] + H2O [cytosol]
   Genes: HIGD2A

28. (No3)
   6.6138e-11 prot_B0YJ81 [extracellular] + pmet_HMR_2265 [cytosol] -> (2E)-heneicosenoyl-CoA [cytosol] + H2O [cytosol]
   Genes: HACD1

29. (No4)
   6.6138e-11 prot_Q5VWC8 [extracellular] + pmet_HMR_2265 [cytosol] -> (2E)-heneicosenoyl-CoA [cytosol] + H2O [cytosol]
   Genes: HACD4

30. (No5)
   6.6138e-11 prot_Q6Y1H2 [extracellular] + pmet_HMR_2265 [cytosol] -> (2E)-heneicosenoyl-CoA [cytosol] + H2O [cytosol]
   Genes: HACD2

31. (No2)
   0.00010288 prot_Q9BW60 [extracellular] + pmet_HMR_2263 [cytosol] -> 3-oxoheneicosanoyl-CoA [cytosol] + CO2 [cytosol] + CoA [cytosol]
   Genes: ELOVL1

32. (No3)
   0.00010288 prot_Q9GZR5 [extracellular] + pmet_HMR_2263 [cytosol] -> 3-oxoheneicosanoyl-CoA [cytosol] + CO2 [cytosol] + CoA [cytosol]
   Genes: ELOVL4

33. (No4)
   0.00010288 prot_A1L3X0 [extracellular] + pmet_HMR_2263 [cytosol] -> 3-oxoheneicosanoyl-CoA [cytosol] + CO2 [cytosol] + CoA [cytosol]
   Genes: ELOVL7

34. (No5)
   0.00010288 prot_Q9H5J4 [extracellular] + pmet_HMR_2263 [cytosol] -> 3-oxoheneicosanoyl-CoA [cytosol] + CO2 [cytosol] + CoA [cytosol]
   Genes: ELOVL6

35. (No2)
   6.6138e-11 prot_Q9BW72 [extracellular] + pmet_HMR_2261 [cytosol] -> (2E)-nonadecenoyl-CoA [cytosol] + H2O [cytosol]
   Genes: HIGD2A

36. (No3)
   6.6138e-11 prot_B0YJ81 [extracellular] + pmet_HMR_2261 [cytosol] -> (2E)-nonadecenoyl-CoA [cytosol] + H2O [cytosol]
   Genes: HACD1

37. (No4)
   6.6138e-11 prot_Q5VWC8 [extracellular] + pmet_HMR_2261 [cytosol] -> (2E)-nonadecenoyl-CoA [cytosol] + H2O [cytosol]
   Genes: HACD4

38. (No5)
   6.6138e-11 prot_Q6Y1H2 [extracellular] + pmet_HMR_2261 [cytosol] -> (2E)-nonadecenoyl-CoA [cytosol] + H2O [cytosol]
   Genes: HACD2

39. (No2)
   0.00010288 prot_Q9BW60 [extracellular] + pmet_HMR_2259 [cytosol] -> 3-oxononadecanoyl-CoA [cytosol] + CO2 [cytosol] + CoA [cytosol]
   Genes: ELOVL1

40. (No3)
   0.00010288 prot_Q9GZR5 [extracellular] + pmet_HMR_2259 [cytosol] -> 3-oxononadecanoyl-CoA [cytosol] + CO2 [cytosol] + CoA [cytosol]
   Genes: ELOVL4

41. (No4)
   0.00010288 prot_A1L3X0 [extracellular] + pmet_HMR_2259 [cytosol] -> 3-oxononadecanoyl-CoA [cytosol] + CO2 [cytosol] + CoA [cytosol]
   Genes: ELOVL7

42. (No5)
   0.00010288 prot_Q9H5J4 [extracellular] + pmet_HMR_2259 [cytosol] -> 3-oxononadecanoyl-CoA [cytosol] + CO2 [cytosol] + CoA [cytosol]
   Genes: ELOVL6

Genes: ELOVL5, ELOVL1, ELOVL4, ELOVL7, ELOVL6, HSD17B12, HACD3, HIGD2A, HACD1, HACD4, HACD2, TECR

Subsystem: Fatty acid elongation (odd-chain)